EhellemATCC50504 (maureencarey/paradigm): Cofactor and Prosthetic Group Biosynthesis
Organism: an organism or community that the file does not name
33 reactions and 25 genes.
The model file names no subsystems; reactions are grouped by the subsystem or pathway that their identifiers have in BiGG, VMH, KEGG or MetaCyc, so a group may be only a fragment of its pathway.

1. Erythrose 4-phosphate dehydrogenase, EC 1.2.1.72
   D-Erythrose 4-phosphate + H2O + NAD+ → 4-Phospho-D-erythronate + 2 H+ + NADH  (cytosol)
   Genes: EHEL_070770-t26_1-p1
   Rhea 12058, 12059; KEGG R01825; MetaNetX MNXR97842

2. Glutamyl-tRNA synthetase, EC 6.1.1.24, 6.1.1.17
   ATP + L-Glutamate + TRNA (Glu) → AMP + L-Glutamyl-tRNA(Glu) + Diphosphate  (cytosol)
   Genes: EHEL_021140-t26_1-p1
   KEGG R05578; MetaNetX MNXR100295

3. Glutathione oxidoreductase, EC 1.8.1.7
   Oxidized glutathione + H+ + NADPH → 2 Reduced glutathione + NADP+  (cytosol)
   Genes: EHEL_051510-t26_1-p1
   Rhea 11740, 11743; KEGG R00115; MetaNetX MNXR100098

4. GTP cyclohydrolase I, EC 3.5.4.16
   GTP + H2O → 2-Amino-4-hydroxy-6-(erythro-1,2,3-trihydroxypropyl)dihydropteridine triphosphate + Formate + H+  (cytosol)
   Genes: EHEL_050090-t26_1-p1
   Rhea 17476, 17475; KEGG R00424; MetaNetX MNXR100453

5. Dihydroneopterin triphosphate pyrophosphatase, EC 3.6.1.67
   2-Amino-4-hydroxy-6-(erythro-1,2,3-trihydroxypropyl)dihydropteridine triphosphate + H2O → Dihydroneopterin monophosphate + H+ + Diphosphate  (cytosol)
   Genes: EHEL_071110-t26_1-p1
   Rhea 25302, 25304; KEGG R04638; MetaNetX MNXR97680

6. Dihydroneopterin monophosphate dephosphorylase, EC 3.6.1.-
   Dihydroneopterin monophosphate + H2O → Dihydroneopterin + Phosphate  (cytosol)
   Genes: EHEL_071110-t26_1-p1
   KEGG R04621; MetaNetX MNXR97679

7. Molybdopterin synthase sulfurylase
   ATP + H+ + MoaD Protein with carboxylate → MoaD Protein with bound AMP + Diphosphate  (cytosol)
   Genes: EHEL_021270-t26_1-p1 or EHEL_031200-t26_1-p1
   MetaNetX MNXR101736

8. MoaD sulfuration (nadh, assumed)
   IscS with bound sulfur + MoaD Protein with bound AMP + NADH → AMP + IscS sulfur acceptor protein + MoaD Protein with thiocarboxylate + NAD+  (cytosol)
   Genes: EHEL_111660-t26_1-p1
   MetaNetX MNXR101682

9. ISC Cysteine desulfuration
   L-Cysteine + IscS sulfur acceptor protein → L-Alanine + IscS with bound sulfur  (cytosol)
   Genes: EHEL_111660-t26_1-p1
   MetaNetX MNXR100790

10. 8-amino-7-oxononanoate synthase, EC 2.3.1.47
   L-Alanine + Pimeloyl-[acyl-carrier protein] → 8-Amino-7-oxononanoate + Acyl carrier protein + CO2  (cytosol)
   Genes: EHEL_050810-t26_1-p1
   KEGG R10124; MetaNetX MNXR95855

11. 8-amino-7-oxononanoate synthase, EC 2.3.1.47
   L-Alanine + H+ + Pimeloyl-CoA → 8-Amino-7-oxononanoate + CO2 + CoA  (cytosol)
   Genes: EHEL_050810-t26_1-p1
   Rhea 20712, 20713; KEGG R03210; MetaNetX MNXR95854

12. Alanine transaminase
   L-Alanine + Pyridoxal 5'-phosphate → Pyridoxamine 5'-phosphate + Pyruvate  (cytosol)
   Genes: EHEL_010060-t26_1-p1 or EHEL_011330-t26_1-p1
   Rhea 30025, 30026; MetaNetX MNXR95699

13. ISC [2Fe-2S] Synthesis
   FADH2 + 2 Fe2+ + 2 IscS with bound sulfur + IscU scaffold protein → FAD + 6 H+ + 2 IscS sulfur acceptor protein + IscU with bound [2Fe-2S] cluster  (cytosol)
   Genes: (EHEL_010370-t26_1-p1 and EHEL_111660-t26_1-p1) or EHEL_010370-t26_1-p1 or EHEL_111660-t26_1-p1
   MetaNetX MNXR100767

14. ISC [2Fe-2S] Synthesis II
   FADH2 + 2 Fe2+ + 2 IscS with bound sulfur + IscU with bound [2Fe-2S] cluster → FAD + 6 H+ + 2 IscS sulfur acceptor protein + IscU with two bound [2Fe-2S] clusters  (cytosol)
   Genes: (EHEL_010370-t26_1-p1 and EHEL_111660-t26_1-p1) or EHEL_010370-t26_1-p1 or EHEL_111660-t26_1-p1
   MetaNetX MNXR100768

15. ISC [4Fe-4S] Reduction
   FADH2 + 2 H+ + IscU with two bound [2Fe-2S] clusters → FAD + IscU with bound [4Fe-4S] cluster  (cytosol)
   Genes: EHEL_010370-t26_1-p1
   MetaNetX MNXR100770

16. ISC [4Fe-4S] Transfer
   4 H+ + IscU with bound [4Fe-4S] cluster → [4Fe-4S] iron-sulfur cluster + IscU scaffold protein  (cytosol)
   Genes: EHEL_010370-t26_1-p1
   MetaNetX MNXR100771

17. ISC [2Fe-2S] regeneration
   [2Fe-1S] desulfurated iron-sulfur cluster + IscS with bound sulfur + IscU scaffold protein → 4 H+ + IscS sulfur acceptor protein + IscU with bound [2Fe-2S] cluster  (cytosol)
   Genes: (EHEL_010370-t26_1-p1 and EHEL_111660-t26_1-p1) or EHEL_010370-t26_1-p1 or EHEL_111660-t26_1-p1
   MetaNetX MNXR100766

18. ISC [2Fe-2S] Transfer
   4 H+ + IscU with bound [2Fe-2S] cluster → [2Fe-2S] iron-sulfur cluster + IscU scaffold protein  (cytosol)
   Genes: EHEL_010370-t26_1-p1
   MetaNetX MNXR100769

19. Thiazole phosphate synthesis
   ATP + Dehydroglycine + 1-deoxy-D-xylulose 5-phosphate + H+ + IscS with bound sulfur + NADPH → 4-Methyl-5-(2-phosphoethyl)-thiazole + AMP + CO2 + 2 H2O + IscS sulfur acceptor protein + NADP+ + Diphosphate  (cytosol)
   Genes: EHEL_111660-t26_1-p1
   MetaNetX MNXR104861

20. NAD kinase, EC 2.7.1.23
   ATP + NAD+ → ADP + H+ + NADP+  (cytosol)
   Genes: EHEL_071040-t26_1-p1
   Rhea 18629, 18632; KEGG R00104; MetaNetX MNXR101882

21. Pantothenate synthase, EC 6.3.2.1
   Beta-Alanine + ATP + (R)-Pantoate → AMP + H+ + (R)-Pantothenate + Diphosphate  (cytosol)
   Genes: EHEL_031180-t26_1-p1
   Rhea 10915, 10912; KEGG R02473; MetaNetX MNXR102345

22. Thiazole phosphate synthesis
   ATP + L-Cysteine + 1-deoxy-D-xylulose 5-phosphate + L-Tyrosine → 4-Hydroxy-benzyl alcohol + 4-Methyl-5-(2-phosphoethyl)-thiazole + L-Alanine + AMP + CO2 + H2O + H+ + Diphosphate  (cytosol)
   Genes: EHEL_030830-t26_1-p1 or EHEL_111660-t26_1-p1
   MetaNetX MNXR104858

23. Dihydropteroate synthase, EC 2.5.1.15
   4-Aminobenzoate + 6-hydroxymethyl-dihydropterin pyrophosphate → Dihydropteroate + Diphosphate  (cytosol)
   Genes: EHEL_050080-t26_1-p1
   Rhea 19950, 19952; KEGG R03067; MetaNetX MNXR97439

24. Dihydrofolate synthase, EC 6.3.2.17, 6.3.2.12
   ATP + Dihydropteroate + L-Glutamate → ADP + 7,8-Dihydrofolate + H+ + Phosphate  (cytosol)
   Genes: EHEL_050070-t26_1-p1 or EHEL_050080-t26_1-p1 or EHEL_061620-t26_1-p1
   Rhea 23584, 23586; KEGG R02237; MetaNetX MNXR97403

25. Dihydrofolate reductase, EC 1.5.1.3
   7,8-Dihydrofolate + H+ + NADPH → NADP+ + 5,6,7,8-Tetrahydrofolate  (cytosol)
   Genes: EHEL_010040-t26_1-p1 or EHEL_010050-t26_1-p1 or EHEL_011350-t26_1-p1
   Rhea 15010, 15012; KEGG R00939; MetaNetX MNXR97401

26. Flavin reductase, EC 1.5.1.41, 1.5.1.30
   H+ + NADPH + Riboflavin → NADP+ + Reduced riboflavin  (cytosol)
   Genes: EHEL_050270-t26_1-p1
   Rhea 19377, 19380; KEGG R05707; MetaNetX MNXR99601

27. FMN reductase, EC 1.5.1.39, 1.5.1.-, 1.5.1.38
   FMN + H+ + NADPH → Reduced FMN + NADP+  (cytosol)
   Genes: EHEL_050270-t26_1-p1
   Rhea 50758, 50757; KEGG R05706; MetaNetX MNXR99597

28. Isopentenyl-diphosphate D-isomerase, EC 5.3.3.2
   Isopentenyl diphosphate → Dimethylallyl diphosphate  (cytosol)
   Genes: EHEL_020160-t26_1-p1
   Rhea 23285, 23287; KEGG R01123; MetaNetX MNXR100796

29. Dimethylallyltranstransferase, EC 2.5.1.1
   Dimethylallyl diphosphate + Isopentenyl diphosphate → Geranyl diphosphate + Diphosphate  (cytosol)
   Genes: EHEL_111700-t26_1-p1
   Rhea 22408, 22409; KEGG R01658; MetaNetX MNXR97512

30. Geranyltranstransferase, EC 2.5.1.10
   Geranyl diphosphate + Isopentenyl diphosphate → Farnesyl diphosphate + Diphosphate  (cytosol)
   Genes: EHEL_091920-t26_1-p1 or EHEL_111700-t26_1-p1
   Rhea 19361, 19362; KEGG R02003; MetaNetX MNXR99634

31. Undecaprenyl diphosphate synthase, EC 2.5.1.31
   Farnesyl diphosphate + 8 Isopentenyl diphosphate → 8 Diphosphate + Undecaprenyl diphosphate  (cytosol)
   Genes: EHEL_091920-t26_1-p1
   MetaNetX MNXR105043

32. D-alanine transaminase
   D-Alanine + Pyridoxal 5'-phosphate → Pyridoxamine 5'-phosphate + Pyruvate  (cytosol)
   Genes: EHEL_010060-t26_1-p1 or EHEL_011330-t26_1-p1
   Rhea 28564, 28562; KEGG R01147; MetaNetX MNXR95697

33. FAD reductase, EC 1.5.1.45, 1.5.1.30
   FAD + H+ + NADPH → FADH2 + NADP+  (cytosol)
   Genes: EHEL_050270-t26_1-p1
   Rhea 30152, 30154; KEGG R09520; MetaNetX MNXR99216